One subsystem of new_model_v3 (LewisLabUCSD/celegans_reconciliation), a genome-scale metabolic model of an organism or community that the file does not name: 3 reactions.

1. Farnesyl-diphosphate farnesyltransferase, EC 2.5.1.21
   2 Farnesyl diphosphate → Diphosphate + presqualene diphosphate  (cytosol)

2. squalene synthase, EC 2.5.1.21
   H+ + NADPH + presqualene diphosphate → NADP+ + Diphosphate + squalene  (cytosol)

3. RXN909_31_c, EC 1.14.99.7
   H+ + NADPH + O2 + squalene → H2O + NADP+ + (S)-2,3-epoxysqualene  (cytosol)

Subsystem: epoxysqualene biosynthesis